One subsystem of Path2Models BMID000000141612, a genome-scale metabolic model of Sulfolobus solfataricus (strain ATCC 35092 / DSM 1617 / JCM 11322 / P2): 11 reactions and 11 genes.
The model assigns no subsystems; reactions are grouped by the KEGG pathway of their KEGG reaction, so a group may be only a fragment of its pathway. Arrows are two-way because the pipeline did not curate directions.

1. R07763, EC 1.1.1.100
   H(+) + 3-Oxostearoyl-[acp] + NADPH <=> 3-Hydroxyoctadecanoyl-[acp] + NADP(+)  (intracellular)
   Genes: SSO_RS04855 or SSO_RS11100 or SSO_RS11170 or SSO_RS12145 or fabG

2. (3R)-3-Hydroxypalmitoyl-[acyl-carrier-protein]:NADP+ oxidoreductase, EC 1.1.1.100, 2.3.1.85, 2.3.1.86
   H(+) + 3-oxopalmitoyl-[acyl-carrier protein] + NADPH <=> (3R)-3-Hydroxypalmitoyl-[acyl-carrier protein] + NADP(+)  (intracellular)
   Genes: SSO_RS04855 or SSO_RS11100 or SSO_RS11170 or SSO_RS12145 or fabG

3. (3R)-3-Hydroxytetradecanoyl-[acyl-carrier-protein]:NADP+ oxidoreductase, EC 1.1.1.100, 2.3.1.85, 2.3.1.86
   H(+) + 3-Oxotetradecanoyl-[acp] + NADPH <=> (3R)-3-Hydroxytetradecanoyl-[acyl-carrier protein] + NADP(+)  (intracellular)
   Genes: SSO_RS04855 or SSO_RS11100 or SSO_RS11170 or SSO_RS12145 or fabG

4. (3R)-3-Hydroxydodecanoyl-[acyl-carrier-protein]:NADP+ oxidoreductase, EC 1.1.1.100, 2.3.1.85, 2.3.1.86
   H(+) + 3-Oxododecanoyl-[acp] + NADPH <=> (R)-3-Hydroxydodecanoyl-[acp] + NADP(+)  (intracellular)
   Genes: SSO_RS04855 or SSO_RS11100 or SSO_RS11170 or SSO_RS12145 or fabG

5. (3R)-3-Hydroxydecanoyl-[acyl-carrier-protein]:NADP+ oxidoreductase, EC 1.1.1.100, 2.3.1.85, 2.3.1.86
   H(+) + 3-Oxodecanoyl-[acp] + NADPH <=> (3R)-3-Hydroxydecanoyl-[acyl-carrier protein] + NADP(+)  (intracellular)
   Genes: SSO_RS04855 or SSO_RS11100 or SSO_RS11170 or SSO_RS12145 or fabG

6. (3R)-3-Hydroxyoctanoyl-[acyl-carrier-protein]:NADP+ oxidoreductase, EC 1.1.1.100, 2.3.1.85, 2.3.1.86
   H(+) + 3-Oxooctanoyl-[acp] + NADPH <=> (3R)-3-Hydroxyoctanoyl-[acyl-carrier protein] + NADP(+)  (intracellular)
   Genes: SSO_RS04855 or SSO_RS11100 or SSO_RS11170 or SSO_RS12145 or fabG

7. (3R)-3-Hydroxyhexanoyl-[acyl-carrier-protein]:NADP+ oxidoreductase, EC 1.1.1.100, 2.3.1.85, 2.3.1.86
   H(+) + 3-Oxohexanoyl-[acp] + NADPH <=> (R)-3-Hydroxyhexanoyl-[acp] + NADP(+)  (intracellular)
   Genes: SSO_RS04855 or SSO_RS11100 or SSO_RS11170 or SSO_RS12145 or fabG

8. (3R)-3-Hydroxybutanoyl-[acyl-carrier protein]:NADP+ oxidoreductase, EC 1.1.1.100, 2.3.1.85, 2.3.1.86
   H(+) + acetoacetyl-[acyl-carrier protein] + NADPH <=> NADP(+) + (3R)-3-Hydroxybutanoyl-[acyl-carrier protein]  (intracellular)
   Genes: SSO_RS04855 or SSO_RS11100 or SSO_RS11170 or SSO_RS12145 or fabG

9. Palmitate:CoA ligase (AMP-forming), EC 6.2.1.12, 6.2.1.3
   diphosphate(3-) + AMP + palmitoyl-CoA <=> palmitate + CoA + ATP  (intracellular)
   Genes: SSO_RS01835 or SSO_RS14860

10. Acetyl-CoA:carbon-dioxide ligase (ADP-forming), EC 6.4.1.2
   H(+) + malonyl-CoA(5-) + ADP + phosphate <=> acetyl-CoA(4-) + ATP + bicarbonate  (intracellular)
   Genes: SSO_RS11960 or SSO_RS11965 or SSO_RS11970

11. acetyl-CoA:[acyl-carrier-protein] S-acetyltransferase, EC 2.3.1.179, 2.3.1.180, 2.3.1.38, 2.3.1.41, 2.3.1.85, 2.3.1.86
   CoA + acetyl-[acyl-carrier protein] <=> acetyl-CoA(4-) + holo-[acyl-carrier protein]  (intracellular)
   Genes: MetaCyc_GCH2_2340_MONOMER

Subsystem: Fatty acid biosynthesis